One subsystem of Model Exported from COBRA Toolbox (emilpaulitz/PCM), a genome-scale metabolic model of an organism or community that the file does not name: 5926 reactions and 125 genes (part 137 of 223).

reaction | equation | compartment | EC | gene rule | PMID
photosystem II | 2 H2O, water [chloroplast] + 4 H+, proton [chloroplast] + 4 Photon [chloroplast] + 2 Plastoquinone-9 [chloroplast] + 0.00847227 prot_G00024 [chloroplast] + 0.00585607 prot_G00137 [chloroplast] + 0.00852701 prot_G00232 [chloroplast] + 0.0043989 prot_G00284 [chloroplast] + 0.00411388 prot_G00503 [chloroplast] + 0.00354605 prot_G00579 [chloroplast] + 0.0105973 prot_G00800 [chloroplast] + 0.00334461 prot_G00816 [chloroplast] + 0.00721216 prot_G01079 [chloroplast] + 0.0118793 prot_G01575 [chloroplast] + 0.0162694 prot_G01576 [chloroplast] + 0.0033811 prot_G01664 [chloroplast] + 0.0266649 prot_G01698 [chloroplast] + 0.0144323 prot_P56761 [chloroplast] + 0.00342562 prot_P56779 [chloroplast] + 0.00150243 prot_P56781 [chloroplast] + 0.0025454 prot_P56782 [chloroplast] + 0.00239724 prot_P56790 [chloroplast] + 0.00163125 prot_P60129 [chloroplast] + 0.00139477 prot_P61839 [chloroplast] + 0.00161446 prot_P62095 [chloroplast] + 0.00152104 prot_P62100 [chloroplast] + 0.00138054 prot_P62109 [chloroplast] + 0.00172321 prot_P62113 [chloroplast] => O2, oxygen [chloroplast] + 4 H+, proton [thylakoidLumen] + 2 Plastoquinol-9 [chloroplast] | several | 1.10.3.9 | ATTanz_1_CG10110 and ATTanz_1_CG10540 and ATTanz_1_CG10730 and ATTanz_1_CG11260 and ATTanz_1_1G15490 and ATTanz_1_1G42390 and ATTanz_1_1G59910 and ATTanz_1_1G70640 and ATTanz_1_2G14190 and ATTanz_1_2G29960 and ATTanz_1_3G30260 and ATTanz_1_3G46540 and ATTanz_1_4G28350 and AtCg00070 and AtCg00080 and AtCg00220 and AtCg00270 and AtCg00300 and AtCg00550 and AtCg00560 and AtCg00570 and AtCg00580 and AtCg00690 and AtCg00700 | -
photosystem II | 2 H2O, water [chloroplast] + 4 H+, proton [chloroplast] + 4 Photon [chloroplast] + 2 Plastoquinone-9 [chloroplast] + 0.00847227 prot_G00024 [chloroplast] + 0.00585607 prot_G00137 [chloroplast] + 0.00852701 prot_G00232 [chloroplast] + 0.0043989 prot_G00284 [chloroplast] + 0.00411388 prot_G00503 [chloroplast] + 0.00354605 prot_G00579 [chloroplast] + 0.0105973 prot_G00800 [chloroplast] + 0.00334461 prot_G00816 [chloroplast] + 0.00721216 prot_G01079 [chloroplast] + 0.0162694 prot_G01576 [chloroplast] + 0.0106965 prot_G01588 [chloroplast] + 0.0266649 prot_G01619 [chloroplast] + 0.0033811 prot_G01636 [chloroplast] + 0.0144323 prot_P56761 [chloroplast] + 0.00342562 prot_P56779 [chloroplast] + 0.00150243 prot_P56781 [chloroplast] + 0.0025454 prot_P56782 [chloroplast] + 0.00239724 prot_P56790 [chloroplast] + 0.00163125 prot_P60129 [chloroplast] + 0.00139477 prot_P61839 [chloroplast] + 0.00161446 prot_P62095 [chloroplast] + 0.00152104 prot_P62100 [chloroplast] + 0.00138054 prot_P62109 [chloroplast] + 0.00172321 prot_P62113 [chloroplast] => O2, oxygen [chloroplast] + 4 H+, proton [thylakoidLumen] + 2 Plastoquinol-9 [chloroplast] | several | 1.10.3.9 | ATTanz_1_CG10360 and ATTanz_1_CG10500 and ATTanz_1_CG10730 and ATTanz_1_CG11040 and ATTanz_1_1G15490 and ATTanz_1_1G42390 and ATTanz_1_1G59910 and ATTanz_1_1G70640 and ATTanz_1_2G14190 and ATTanz_1_2G29960 and ATTanz_1_3G30260 and ATTanz_1_3G46540 and ATTanz_1_4G28350 and AtCg00070 and AtCg00080 and AtCg00220 and AtCg00270 and AtCg00300 and AtCg00550 and AtCg00560 and AtCg00570 and AtCg00580 and AtCg00690 and AtCg00700 | -
photosystem II | 2 H2O, water [chloroplast] + 4 H+, proton [chloroplast] + 4 Photon [chloroplast] + 2 Plastoquinone-9 [chloroplast] + 0.00847227 prot_G00024 [chloroplast] + 0.00585607 prot_G00137 [chloroplast] + 0.00852701 prot_G00232 [chloroplast] + 0.0043989 prot_G00284 [chloroplast] + 0.00411388 prot_G00503 [chloroplast] + 0.00354605 prot_G00579 [chloroplast] + 0.0105973 prot_G00800 [chloroplast] + 0.00334461 prot_G00816 [chloroplast] + 0.00721216 prot_G01079 [chloroplast] + 0.0033811 prot_G01568 [chloroplast] + 0.0118793 prot_G01575 [chloroplast] + 0.0170967 prot_G01717 [chloroplast] + 0.014829 prot_G01779 [chloroplast] + 0.0144323 prot_P56761 [chloroplast] + 0.00342562 prot_P56779 [chloroplast] + 0.00150243 prot_P56781 [chloroplast] + 0.0025454 prot_P56782 [chloroplast] + 0.00239724 prot_P56790 [chloroplast] + 0.00163125 prot_P60129 [chloroplast] + 0.00139477 prot_P61839 [chloroplast] + 0.00161446 prot_P62095 [chloroplast] + 0.00152104 prot_P62100 [chloroplast] + 0.00138054 prot_P62109 [chloroplast] + 0.00172321 prot_P62113 [chloroplast] => O2, oxygen [chloroplast] + 4 H+, proton [thylakoidLumen] + 2 Plastoquinol-9 [chloroplast] | several | 1.10.3.9 | ATTanz_1_CG10110 and ATTanz_1_CG10430 and ATTanz_1_CG10940 and ATTanz_1_CG11150 and ATTanz_1_1G15490 and ATTanz_1_1G42390 and ATTanz_1_1G59910 and ATTanz_1_1G70640 and ATTanz_1_2G14190 and ATTanz_1_2G29960 and ATTanz_1_3G30260 and ATTanz_1_3G46540 and ATTanz_1_4G28350 and AtCg00070 and AtCg00080 and AtCg00220 and AtCg00270 and AtCg00300 and AtCg00550 and AtCg00560 and AtCg00570 and AtCg00580 and AtCg00690 and AtCg00700 | -
photosystem II | 2 H2O, water [chloroplast] + 4 H+, proton [chloroplast] + 4 Photon [chloroplast] + 2 Plastoquinone-9 [chloroplast] + 0.00847227 prot_G00024 [chloroplast] + 0.00585607 prot_G00137 [chloroplast] + 0.00852701 prot_G00232 [chloroplast] + 0.0043989 prot_G00284 [chloroplast] + 0.00411388 prot_G00503 [chloroplast] + 0.00354605 prot_G00579 [chloroplast] + 0.0105973 prot_G00800 [chloroplast] + 0.00334461 prot_G00816 [chloroplast] + 0.00721216 prot_G01079 [chloroplast] + 0.0118793 prot_G01575 [chloroplast] + 0.0170967 prot_G01639 [chloroplast] + 0.0033811 prot_G01740 [chloroplast] + 0.014829 prot_G01779 [chloroplast] + 0.0144323 prot_P56761 [chloroplast] + 0.00342562 prot_P56779 [chloroplast] + 0.00150243 prot_P56781 [chloroplast] + 0.0025454 prot_P56782 [chloroplast] + 0.00239724 prot_P56790 [chloroplast] + 0.00163125 prot_P60129 [chloroplast] + 0.00139477 prot_P61839 [chloroplast] + 0.00161446 prot_P62095 [chloroplast] + 0.00152104 prot_P62100 [chloroplast] + 0.00138054 prot_P62109 [chloroplast] + 0.00172321 prot_P62113 [chloroplast] => O2, oxygen [chloroplast] + 4 H+, proton [thylakoidLumen] + 2 Plastoquinol-9 [chloroplast] | several | 1.10.3.9 | ATTanz_1_CG10110 and ATTanz_1_CG10430 and ATTanz_1_CG10930 and ATTanz_1_CG11160 and ATTanz_1_1G15490 and ATTanz_1_1G42390 and ATTanz_1_1G59910 and ATTanz_1_1G70640 and ATTanz_1_2G14190 and ATTanz_1_2G29960 and ATTanz_1_3G30260 and ATTanz_1_3G46540 and ATTanz_1_4G28350 and AtCg00070 and AtCg00080 and AtCg00220 and AtCg00270 and AtCg00300 and AtCg00550 and AtCg00560 and AtCg00570 and AtCg00580 and AtCg00690 and AtCg00700 | -
photosystem II | 2 H2O, water [chloroplast] + 4 H+, proton [chloroplast] + 4 Photon [chloroplast] + 2 Plastoquinone-9 [chloroplast] + 0.00847227 prot_G00024 [chloroplast] + 0.00585607 prot_G00137 [chloroplast] + 0.00852701 prot_G00232 [chloroplast] + 0.0043989 prot_G00284 [chloroplast] + 0.00411388 prot_G00503 [chloroplast] + 0.00354605 prot_G00579 [chloroplast] + 0.0105973 prot_G00800 [chloroplast] + 0.00334461 prot_G00816 [chloroplast] + 0.00721216 prot_G01079 [chloroplast] + 0.0118793 prot_G01575 [chloroplast] + 0.0162694 prot_G01576 [chloroplast] + 0.0033811 prot_G01765 [chloroplast] + 0.014829 prot_G01779 [chloroplast] + 0.0144323 prot_P56761 [chloroplast] + 0.00342562 prot_P56779 [chloroplast] + 0.00150243 prot_P56781 [chloroplast] + 0.0025454 prot_P56782 [chloroplast] + 0.00239724 prot_P56790 [chloroplast] + 0.00163125 prot_P60129 [chloroplast] + 0.00139477 prot_P61839 [chloroplast] + 0.00161446 prot_P62095 [chloroplast] + 0.00152104 prot_P62100 [chloroplast] + 0.00138054 prot_P62109 [chloroplast] + 0.00172321 prot_P62113 [chloroplast] => O2, oxygen [chloroplast] + 4 H+, proton [thylakoidLumen] + 2 Plastoquinol-9 [chloroplast] | several | 1.10.3.9 | ATTanz_1_CG10110 and ATTanz_1_CG10430 and ATTanz_1_CG10730 and ATTanz_1_CG11360 and ATTanz_1_1G15490 and ATTanz_1_1G42390 and ATTanz_1_1G59910 and ATTanz_1_1G70640 and ATTanz_1_2G14190 and ATTanz_1_2G29960 and ATTanz_1_3G30260 and ATTanz_1_3G46540 and ATTanz_1_4G28350 and AtCg00070 and AtCg00080 and AtCg00220 and AtCg00270 and AtCg00300 and AtCg00550 and AtCg00560 and AtCg00570 and AtCg00580 and AtCg00690 and AtCg00700 | -
photosystem II | 2 H2O, water [chloroplast] + 4 H+, proton [chloroplast] + 4 Photon [chloroplast] + 2 Plastoquinone-9 [chloroplast] + 0.00847227 prot_G00024 [chloroplast] + 0.00585607 prot_G00137 [chloroplast] + 0.00852701 prot_G00232 [chloroplast] + 0.0043989 prot_G00284 [chloroplast] + 0.00411388 prot_G00503 [chloroplast] + 0.00354605 prot_G00579 [chloroplast] + 0.0105973 prot_G00800 [chloroplast] + 0.00334461 prot_G00816 [chloroplast] + 0.00721216 prot_G01079 [chloroplast] + 0.0033811 prot_G01568 [chloroplast] + 0.0266649 prot_G01619 [chloroplast] + 0.0170967 prot_G01717 [chloroplast] + 0.0118793 prot_G01726 [chloroplast] + 0.0144323 prot_P56761 [chloroplast] + 0.00342562 prot_P56779 [chloroplast] + 0.00150243 prot_P56781 [chloroplast] + 0.0025454 prot_P56782 [chloroplast] + 0.00239724 prot_P56790 [chloroplast] + 0.00163125 prot_P60129 [chloroplast] + 0.00139477 prot_P61839 [chloroplast] + 0.00161446 prot_P62095 [chloroplast] + 0.00152104 prot_P62100 [chloroplast] + 0.00138054 prot_P62109 [chloroplast] + 0.00172321 prot_P62113 [chloroplast] => O2, oxygen [chloroplast] + 4 H+, proton [thylakoidLumen] + 2 Plastoquinol-9 [chloroplast] | several | 1.10.3.9 | ATTanz_1_CG10040 and ATTanz_1_CG10500 and ATTanz_1_CG10940 and ATTanz_1_CG11150 and ATTanz_1_1G15490 and ATTanz_1_1G42390 and ATTanz_1_1G59910 and ATTanz_1_1G70640 and ATTanz_1_2G14190 and ATTanz_1_2G29960 and ATTanz_1_3G30260 and ATTanz_1_3G46540 and ATTanz_1_4G28350 and AtCg00070 and AtCg00080 and AtCg00220 and AtCg00270 and AtCg00300 and AtCg00550 and AtCg00560 and AtCg00570 and AtCg00580 and AtCg00690 and AtCg00700 | -
photosystem II | 2 H2O, water [chloroplast] + 4 H+, proton [chloroplast] + 4 Photon [chloroplast] + 2 Plastoquinone-9 [chloroplast] + 0.00847227 prot_G00024 [chloroplast] + 0.00585607 prot_G00137 [chloroplast] + 0.00852701 prot_G00232 [chloroplast] + 0.0043989 prot_G00284 [chloroplast] + 0.00411388 prot_G00503 [chloroplast] + 0.00354605 prot_G00579 [chloroplast] + 0.0105973 prot_G00800 [chloroplast] + 0.00334461 prot_G00816 [chloroplast] + 0.00721216 prot_G01079 [chloroplast] + 0.0266649 prot_G01619 [chloroplast] + 0.0170967 prot_G01639 [chloroplast] + 0.0118793 prot_G01726 [chloroplast] + 0.0033811 prot_G01740 [chloroplast] + 0.0144323 prot_P56761 [chloroplast] + 0.00342562 prot_P56779 [chloroplast] + 0.00150243 prot_P56781 [chloroplast] + 0.0025454 prot_P56782 [chloroplast] + 0.00239724 prot_P56790 [chloroplast] + 0.00163125 prot_P60129 [chloroplast] + 0.00139477 prot_P61839 [chloroplast] + 0.00161446 prot_P62095 [chloroplast] + 0.00152104 prot_P62100 [chloroplast] + 0.00138054 prot_P62109 [chloroplast] + 0.00172321 prot_P62113 [chloroplast] => O2, oxygen [chloroplast] + 4 H+, proton [thylakoidLumen] + 2 Plastoquinol-9 [chloroplast] | several | 1.10.3.9 | ATTanz_1_CG10040 and ATTanz_1_CG10500 and ATTanz_1_CG10930 and ATTanz_1_CG11160 and ATTanz_1_1G15490 and ATTanz_1_1G42390 and ATTanz_1_1G59910 and ATTanz_1_1G70640 and ATTanz_1_2G14190 and ATTanz_1_2G29960 and ATTanz_1_3G30260 and ATTanz_1_3G46540 and ATTanz_1_4G28350 and AtCg00070 and AtCg00080 and AtCg00220 and AtCg00270 and AtCg00300 and AtCg00550 and AtCg00560 and AtCg00570 and AtCg00580 and AtCg00690 and AtCg00700 | -
photosystem II | 2 H2O, water [chloroplast] + 4 H+, proton [chloroplast] + 4 Photon [chloroplast] + 2 Plastoquinone-9 [chloroplast] + 0.00847227 prot_G00024 [chloroplast] + 0.00585607 prot_G00137 [chloroplast] + 0.00852701 prot_G00232 [chloroplast] + 0.0043989 prot_G00284 [chloroplast] + 0.00411388 prot_G00503 [chloroplast] + 0.00354605 prot_G00579 [chloroplast] + 0.0105973 prot_G00800 [chloroplast] + 0.00334461 prot_G00816 [chloroplast] + 0.00721216 prot_G01079 [chloroplast] + 0.0162694 prot_G01576 [chloroplast] + 0.0266649 prot_G01619 [chloroplast] + 0.0118793 prot_G01726 [chloroplast] + 0.0033811 prot_G01765 [chloroplast] + 0.0144323 prot_P56761 [chloroplast] + 0.00342562 prot_P56779 [chloroplast] + 0.00150243 prot_P56781 [chloroplast] + 0.0025454 prot_P56782 [chloroplast] + 0.00239724 prot_P56790 [chloroplast] + 0.00163125 prot_P60129 [chloroplast] + 0.00139477 prot_P61839 [chloroplast] + 0.00161446 prot_P62095 [chloroplast] + 0.00152104 prot_P62100 [chloroplast] + 0.00138054 prot_P62109 [chloroplast] + 0.00172321 prot_P62113 [chloroplast] => O2, oxygen [chloroplast] + 4 H+, proton [thylakoidLumen] + 2 Plastoquinol-9 [chloroplast] | several | 1.10.3.9 | ATTanz_1_CG10040 and ATTanz_1_CG10500 and ATTanz_1_CG10730 and ATTanz_1_CG11360 and ATTanz_1_1G15490 and ATTanz_1_1G42390 and ATTanz_1_1G59910 and ATTanz_1_1G70640 and ATTanz_1_2G14190 and ATTanz_1_2G29960 and ATTanz_1_3G30260 and ATTanz_1_3G46540 and ATTanz_1_4G28350 and AtCg00070 and AtCg00080 and AtCg00220 and AtCg00270 and AtCg00300 and AtCg00550 and AtCg00560 and AtCg00570 and AtCg00580 and AtCg00690 and AtCg00700 | -
photosystem II | 2 H2O, water [chloroplast] + 4 H+, proton [chloroplast] + 4 Photon [chloroplast] + 2 Plastoquinone-9 [chloroplast] + 0.00847227 prot_G00024 [chloroplast] + 0.00585607 prot_G00137 [chloroplast] + 0.00852701 prot_G00232 [chloroplast] + 0.0043989 prot_G00284 [chloroplast] + 0.00411388 prot_G00503 [chloroplast] + 0.00354605 prot_G00579 [chloroplast] + 0.0105973 prot_G00800 [chloroplast] + 0.00334461 prot_G00816 [chloroplast] + 0.00721216 prot_G01079 [chloroplast] + 0.0033811 prot_G01568 [chloroplast] + 0.0162694 prot_G01576 [chloroplast] + 0.0106965 prot_G01588 [chloroplast] + 0.0266649 prot_G01696 [chloroplast] + 0.0144323 prot_P56761 [chloroplast] + 0.00342562 prot_P56779 [chloroplast] + 0.00150243 prot_P56781 [chloroplast] + 0.0025454 prot_P56782 [chloroplast] + 0.00239724 prot_P56790 [chloroplast] + 0.00163125 prot_P60129 [chloroplast] + 0.00139477 prot_P61839 [chloroplast] + 0.00161446 prot_P62095 [chloroplast] + 0.00152104 prot_P62100 [chloroplast] + 0.00138054 prot_P62109 [chloroplast] + 0.00172321 prot_P62113 [chloroplast] => O2, oxygen [chloroplast] + 4 H+, proton [thylakoidLumen] + 2 Plastoquinol-9 [chloroplast] | several | 1.10.3.9 | ATTanz_1_CG10360 and ATTanz_1_CG10590 and ATTanz_1_CG10730 and ATTanz_1_CG10940 and ATTanz_1_1G15490 and ATTanz_1_1G42390 and ATTanz_1_1G59910 and ATTanz_1_1G70640 and ATTanz_1_2G14190 and ATTanz_1_2G29960 and ATTanz_1_3G30260 and ATTanz_1_3G46540 and ATTanz_1_4G28350 and AtCg00070 and AtCg00080 and AtCg00220 and AtCg00270 and AtCg00300 and AtCg00550 and AtCg00560 and AtCg00570 and AtCg00580 and AtCg00690 and AtCg00700 | -
photosystem II | 2 H2O, water [chloroplast] + 4 H+, proton [chloroplast] + 4 Photon [chloroplast] + 2 Plastoquinone-9 [chloroplast] + 0.00847227 prot_G00024 [chloroplast] + 0.00585607 prot_G00137 [chloroplast] + 0.00852701 prot_G00232 [chloroplast] + 0.0043989 prot_G00284 [chloroplast] + 0.00411388 prot_G00503 [chloroplast] + 0.00354605 prot_G00579 [chloroplast] + 0.00334461 prot_G00816 [chloroplast] + 0.00721216 prot_G01079 [chloroplast] + 0.0106338 prot_G01365 [chloroplast] + 0.0118793 prot_G01575 [chloroplast] + 0.0033811 prot_G01684 [chloroplast] + 0.0167511 prot_G01767 [chloroplast] + 0.014829 prot_G01779 [chloroplast] + 0.0144323 prot_P56761 [chloroplast] + 0.00342562 prot_P56779 [chloroplast] + 0.00150243 prot_P56781 [chloroplast] + 0.0025454 prot_P56782 [chloroplast] + 0.00239724 prot_P56790 [chloroplast] + 0.00163125 prot_P60129 [chloroplast] + 0.00139477 prot_P61839 [chloroplast] + 0.00161446 prot_P62095 [chloroplast] + 0.00152104 prot_P62100 [chloroplast] + 0.00138054 prot_P62109 [chloroplast] + 0.00172321 prot_P62113 [chloroplast] => O2, oxygen [chloroplast] + 4 H+, proton [thylakoidLumen] + 2 Plastoquinol-9 [chloroplast] | several | 1.10.3.9 | ATTanz_1_CG10110 and ATTanz_1_CG10430 and ATTanz_1_CG11350 and ATTanz_1_CG11570 and ATTanz_1_1G15490 and ATTanz_1_1G42390 and ATTanz_1_1G59910 and ATTanz_1_1G70640 and ATTanz_1_2G14190 and ATTanz_1_2G29960 and ATTanz_1_3G30260 and ATTanz_1_4G28350 and ATTanz_1_5G66040 and AtCg00070 and AtCg00080 and AtCg00220 and AtCg00270 and AtCg00300 and AtCg00550 and AtCg00560 and AtCg00570 and AtCg00580 and AtCg00690 and AtCg00700 | -
photosystem II | 2 H2O, water [chloroplast] + 4 H+, proton [chloroplast] + 4 Photon [chloroplast] + 2 Plastoquinone-9 [chloroplast] + 0.00847227 prot_G00024 [chloroplast] + 0.00585607 prot_G00137 [chloroplast] + 0.00852701 prot_G00232 [chloroplast] + 0.0043989 prot_G00284 [chloroplast] + 0.00411388 prot_G00503 [chloroplast] + 0.00354605 prot_G00579 [chloroplast] + 0.0105973 prot_G00800 [chloroplast] + 0.00334461 prot_G00816 [chloroplast] + 0.00721216 prot_G01079 [chloroplast] + 0.0162694 prot_G01576 [chloroplast] + 0.0118793 prot_G01589 [chloroplast] + 0.0033811 prot_G01740 [chloroplast] + 0.014829 prot_G01779 [chloroplast] + 0.0144323 prot_P56761 [chloroplast] + 0.00342562 prot_P56779 [chloroplast] + 0.00150243 prot_P56781 [chloroplast] + 0.0025454 prot_P56782 [chloroplast] + 0.00239724 prot_P56790 [chloroplast] + 0.00163125 prot_P60129 [chloroplast] + 0.00139477 prot_P61839 [chloroplast] + 0.00161446 prot_P62095 [chloroplast] + 0.00152104 prot_P62100 [chloroplast] + 0.00138054 prot_P62109 [chloroplast] + 0.00172321 prot_P62113 [chloroplast] => O2, oxygen [chloroplast] + 4 H+, proton [thylakoidLumen] + 2 Plastoquinol-9 [chloroplast] | several | 1.10.3.9 | ATTanz_1_CG10300 and ATTanz_1_CG10430 and ATTanz_1_CG10730 and ATTanz_1_CG11160 and ATTanz_1_1G15490 and ATTanz_1_1G42390 and ATTanz_1_1G59910 and ATTanz_1_1G70640 and ATTanz_1_2G14190 and ATTanz_1_2G29960 and ATTanz_1_3G30260 and ATTanz_1_3G46540 and ATTanz_1_4G28350 and AtCg00070 and AtCg00080 and AtCg00220 and AtCg00270 and AtCg00300 and AtCg00550 and AtCg00560 and AtCg00570 and AtCg00580 and AtCg00690 and AtCg00700 | -
photosystem II | 2 H2O, water [chloroplast] + 4 H+, proton [chloroplast] + 4 Photon [chloroplast] + 2 Plastoquinone-9 [chloroplast] + 0.00847227 prot_G00024 [chloroplast] + 0.00585607 prot_G00137 [chloroplast] + 0.00852701 prot_G00232 [chloroplast] + 0.0043989 prot_G00284 [chloroplast] + 0.00411388 prot_G00503 [chloroplast] + 0.00354605 prot_G00579 [chloroplast] + 0.0105973 prot_G00800 [chloroplast] + 0.00334461 prot_G00816 [chloroplast] + 0.00721216 prot_G01079 [chloroplast] + 0.0162694 prot_G01576 [chloroplast] + 0.0266649 prot_G01698 [chloroplast] + 0.0118793 prot_G01706 [chloroplast] + 0.0033811 prot_G01740 [chloroplast] + 0.0144323 prot_P56761 [chloroplast] + 0.00342562 prot_P56779 [chloroplast] + 0.00150243 prot_P56781 [chloroplast] + 0.0025454 prot_P56782 [chloroplast] + 0.00239724 prot_P56790 [chloroplast] + 0.00163125 prot_P60129 [chloroplast] + 0.00139477 prot_P61839 [chloroplast] + 0.00161446 prot_P62095 [chloroplast] + 0.00152104 prot_P62100 [chloroplast] + 0.00138054 prot_P62109 [chloroplast] + 0.00172321 prot_P62113 [chloroplast] => O2, oxygen [chloroplast] + 4 H+, proton [thylakoidLumen] + 2 Plastoquinol-9 [chloroplast] | several | 1.10.3.9 | ATTanz_1_CG10190 and ATTanz_1_CG10540 and ATTanz_1_CG10730 and ATTanz_1_CG11160 and ATTanz_1_1G15490 and ATTanz_1_1G42390 and ATTanz_1_1G59910 and ATTanz_1_1G70640 and ATTanz_1_2G14190 and ATTanz_1_2G29960 and ATTanz_1_3G30260 and ATTanz_1_3G46540 and ATTanz_1_4G28350 and AtCg00070 and AtCg00080 and AtCg00220 and AtCg00270 and AtCg00300 and AtCg00550 and AtCg00560 and AtCg00570 and AtCg00580 and AtCg00690 and AtCg00700 | -
photosystem II | 2 H2O, water [chloroplast] + 4 H+, proton [chloroplast] + 4 Photon [chloroplast] + 2 Plastoquinone-9 [chloroplast] + 0.00847227 prot_G00024 [chloroplast] + 0.00585607 prot_G00137 [chloroplast] + 0.00852701 prot_G00232 [chloroplast] + 0.0043989 prot_G00284 [chloroplast] + 0.00411388 prot_G00503 [chloroplast] + 0.00354605 prot_G00579 [chloroplast] + 0.0105973 prot_G00800 [chloroplast] + 0.00334461 prot_G00816 [chloroplast] + 0.00721216 prot_G01079 [chloroplast] + 0.0033811 prot_G01568 [chloroplast] + 0.0118793 prot_G01575 [chloroplast] + 0.0170967 prot_G01601 [chloroplast] + 0.0266649 prot_G01698 [chloroplast] + 0.0144323 prot_P56761 [chloroplast] + 0.00342562 prot_P56779 [chloroplast] + 0.00150243 prot_P56781 [chloroplast] + 0.0025454 prot_P56782 [chloroplast] + 0.00239724 prot_P56790 [chloroplast] + 0.00163125 prot_P60129 [chloroplast] + 0.00139477 prot_P61839 [chloroplast] + 0.00161446 prot_P62095 [chloroplast] + 0.00152104 prot_P62100 [chloroplast] + 0.00138054 prot_P62109 [chloroplast] + 0.00172321 prot_P62113 [chloroplast] => O2, oxygen [chloroplast] + 4 H+, proton [thylakoidLumen] + 2 Plastoquinol-9 [chloroplast] | several | 1.10.3.9 | ATTanz_1_CG10110 and ATTanz_1_CG10540 and ATTanz_1_CG10940 and ATTanz_1_CG11030 and ATTanz_1_1G15490 and ATTanz_1_1G42390 and ATTanz_1_1G59910 and ATTanz_1_1G70640 and ATTanz_1_2G14190 and ATTanz_1_2G29960 and ATTanz_1_3G30260 and ATTanz_1_3G46540 and ATTanz_1_4G28350 and AtCg00070 and AtCg00080 and AtCg00220 and AtCg00270 and AtCg00300 and AtCg00550 and AtCg00560 and AtCg00570 and AtCg00580 and AtCg00690 and AtCg00700 | -
photosystem II | 2 H2O, water [chloroplast] + 4 H+, proton [chloroplast] + 4 Photon [chloroplast] + 2 Plastoquinone-9 [chloroplast] + 0.00847227 prot_G00024 [chloroplast] + 0.00585607 prot_G00137 [chloroplast] + 0.00852701 prot_G00232 [chloroplast] + 0.0043989 prot_G00284 [chloroplast] + 0.00411388 prot_G00503 [chloroplast] + 0.00354605 prot_G00579 [chloroplast] + 0.0105973 prot_G00800 [chloroplast] + 0.00334461 prot_G00816 [chloroplast] + 0.00721216 prot_G01079 [chloroplast] + 0.0118793 prot_G01575 [chloroplast] + 0.0033811 prot_G01636 [chloroplast] + 0.0170967 prot_G01639 [chloroplast] + 0.0266649 prot_G01698 [chloroplast] + 0.0144323 prot_P56761 [chloroplast] + 0.00342562 prot_P56779 [chloroplast] + 0.00150243 prot_P56781 [chloroplast] + 0.0025454 prot_P56782 [chloroplast] + 0.00239724 prot_P56790 [chloroplast] + 0.00163125 prot_P60129 [chloroplast] + 0.00139477 prot_P61839 [chloroplast] + 0.00161446 prot_P62095 [chloroplast] + 0.00152104 prot_P62100 [chloroplast] + 0.00138054 prot_P62109 [chloroplast] + 0.00172321 prot_P62113 [chloroplast] => O2, oxygen [chloroplast] + 4 H+, proton [thylakoidLumen] + 2 Plastoquinol-9 [chloroplast] | several | 1.10.3.9 | ATTanz_1_CG10110 and ATTanz_1_CG10540 and ATTanz_1_CG10930 and ATTanz_1_CG11040 and ATTanz_1_1G15490 and ATTanz_1_1G42390 and ATTanz_1_1G59910 and ATTanz_1_1G70640 and ATTanz_1_2G14190 and ATTanz_1_2G29960 and ATTanz_1_3G30260 and ATTanz_1_3G46540 and ATTanz_1_4G28350 and AtCg00070 and AtCg00080 and AtCg00220 and AtCg00270 and AtCg00300 and AtCg00550 and AtCg00560 and AtCg00570 and AtCg00580 and AtCg00690 and AtCg00700 | -
photosystem II | 2 H2O, water [chloroplast] + 4 H+, proton [chloroplast] + 4 Photon [chloroplast] + 2 Plastoquinone-9 [chloroplast] + 0.00847227 prot_G00024 [chloroplast] + 0.00585607 prot_G00137 [chloroplast] + 0.00852701 prot_G00232 [chloroplast] + 0.0043989 prot_G00284 [chloroplast] + 0.00411388 prot_G00503 [chloroplast] + 0.00354605 prot_G00579 [chloroplast] + 0.0105973 prot_G00800 [chloroplast] + 0.00334461 prot_G00816 [chloroplast] + 0.00721216 prot_G01079 [chloroplast] + 0.0162694 prot_G01576 [chloroplast] + 0.0033811 prot_G01664 [chloroplast] + 0.0266649 prot_G01696 [chloroplast] + 0.0118793 prot_G01726 [chloroplast] + 0.0144323 prot_P56761 [chloroplast] + 0.00342562 prot_P56779 [chloroplast] + 0.00150243 prot_P56781 [chloroplast] + 0.0025454 prot_P56782 [chloroplast] + 0.00239724 prot_P56790 [chloroplast] + 0.00163125 prot_P60129 [chloroplast] + 0.00139477 prot_P61839 [chloroplast] + 0.00161446 prot_P62095 [chloroplast] + 0.00152104 prot_P62100 [chloroplast] + 0.00138054 prot_P62109 [chloroplast] + 0.00172321 prot_P62113 [chloroplast] => O2, oxygen [chloroplast] + 4 H+, proton [thylakoidLumen] + 2 Plastoquinol-9 [chloroplast] | several | 1.10.3.9 | ATTanz_1_CG10040 and ATTanz_1_CG10590 and ATTanz_1_CG10730 and ATTanz_1_CG11260 and ATTanz_1_1G15490 and ATTanz_1_1G42390 and ATTanz_1_1G59910 and ATTanz_1_1G70640 and ATTanz_1_2G14190 and ATTanz_1_2G29960 and ATTanz_1_3G30260 and ATTanz_1_3G46540 and ATTanz_1_4G28350 and AtCg00070 and AtCg00080 and AtCg00220 and AtCg00270 and AtCg00300 and AtCg00550 and AtCg00560 and AtCg00570 and AtCg00580 and AtCg00690 and AtCg00700 | -
photosystem II | 2 H2O, water [chloroplast] + 4 H+, proton [chloroplast] + 4 Photon [chloroplast] + 2 Plastoquinone-9 [chloroplast] + 0.00847227 prot_G00024 [chloroplast] + 0.00585607 prot_G00137 [chloroplast] + 0.00852701 prot_G00232 [chloroplast] + 0.0043989 prot_G00284 [chloroplast] + 0.00411388 prot_G00503 [chloroplast] + 0.00354605 prot_G00579 [chloroplast] + 0.0105973 prot_G00800 [chloroplast] + 0.00334461 prot_G00816 [chloroplast] + 0.00721216 prot_G01079 [chloroplast] + 0.0162694 prot_G01576 [chloroplast] + 0.0118793 prot_G01589 [chloroplast] + 0.0033811 prot_G01636 [chloroplast] + 0.0266649 prot_G01698 [chloroplast] + 0.0144323 prot_P56761 [chloroplast] + 0.00342562 prot_P56779 [chloroplast] + 0.00150243 prot_P56781 [chloroplast] + 0.0025454 prot_P56782 [chloroplast] + 0.00239724 prot_P56790 [chloroplast] + 0.00163125 prot_P60129 [chloroplast] + 0.00139477 prot_P61839 [chloroplast] + 0.00161446 prot_P62095 [chloroplast] + 0.00152104 prot_P62100 [chloroplast] + 0.00138054 prot_P62109 [chloroplast] + 0.00172321 prot_P62113 [chloroplast] => O2, oxygen [chloroplast] + 4 H+, proton [thylakoidLumen] + 2 Plastoquinol-9 [chloroplast] | several | 1.10.3.9 | ATTanz_1_CG10300 and ATTanz_1_CG10540 and ATTanz_1_CG10730 and ATTanz_1_CG11040 and ATTanz_1_1G15490 and ATTanz_1_1G42390 and ATTanz_1_1G59910 and ATTanz_1_1G70640 and ATTanz_1_2G14190 and ATTanz_1_2G29960 and ATTanz_1_3G30260 and ATTanz_1_3G46540 and ATTanz_1_4G28350 and AtCg00070 and AtCg00080 and AtCg00220 and AtCg00270 and AtCg00300 and AtCg00550 and AtCg00560 and AtCg00570 and AtCg00580 and AtCg00690 and AtCg00700 | -
photosystem II | 2 H2O, water [chloroplast] + 4 H+, proton [chloroplast] + 4 Photon [chloroplast] + 2 Plastoquinone-9 [chloroplast] + 0.00847227 prot_G00024 [chloroplast] + 0.00585607 prot_G00137 [chloroplast] + 0.00852701 prot_G00232 [chloroplast] + 0.0043989 prot_G00284 [chloroplast] + 0.00411388 prot_G00503 [chloroplast] + 0.00354605 prot_G00579 [chloroplast] + 0.0105973 prot_G00800 [chloroplast] + 0.00334461 prot_G00816 [chloroplast] + 0.00721216 prot_G01079 [chloroplast] + 0.0162694 prot_G01576 [chloroplast] + 0.0033811 prot_G01664 [chloroplast] + 0.0118793 prot_G01706 [chloroplast] + 0.014829 prot_G01779 [chloroplast] + 0.0144323 prot_P56761 [chloroplast] + 0.00342562 prot_P56779 [chloroplast] + 0.00150243 prot_P56781 [chloroplast] + 0.0025454 prot_P56782 [chloroplast] + 0.00239724 prot_P56790 [chloroplast] + 0.00163125 prot_P60129 [chloroplast] + 0.00139477 prot_P61839 [chloroplast] + 0.00161446 prot_P62095 [chloroplast] + 0.00152104 prot_P62100 [chloroplast] + 0.00138054 prot_P62109 [chloroplast] + 0.00172321 prot_P62113 [chloroplast] => O2, oxygen [chloroplast] + 4 H+, proton [thylakoidLumen] + 2 Plastoquinol-9 [chloroplast] | several | 1.10.3.9 | ATTanz_1_CG10190 and ATTanz_1_CG10430 and ATTanz_1_CG10730 and ATTanz_1_CG11260 and ATTanz_1_1G15490 and ATTanz_1_1G42390 and ATTanz_1_1G59910 and ATTanz_1_1G70640 and ATTanz_1_2G14190 and ATTanz_1_2G29960 and ATTanz_1_3G30260 and ATTanz_1_3G46540 and ATTanz_1_4G28350 and AtCg00070 and AtCg00080 and AtCg00220 and AtCg00270 and AtCg00300 and AtCg00550 and AtCg00560 and AtCg00570 and AtCg00580 and AtCg00690 and AtCg00700 | -
photosystem II | 2 H2O, water [chloroplast] + 4 H+, proton [chloroplast] + 4 Photon [chloroplast] + 2 Plastoquinone-9 [chloroplast] + 0.00847227 prot_G00024 [chloroplast] + 0.00585607 prot_G00137 [chloroplast] + 0.00852701 prot_G00232 [chloroplast] + 0.0043989 prot_G00284 [chloroplast] + 0.00411388 prot_G00503 [chloroplast] + 0.00354605 prot_G00579 [chloroplast] + 0.0105973 prot_G00800 [chloroplast] + 0.00334461 prot_G00816 [chloroplast] + 0.00721216 prot_G01079 [chloroplast] + 0.0118793 prot_G01575 [chloroplast] + 0.0170967 prot_G01601 [chloroplast] + 0.0033811 prot_G01636 [chloroplast] + 0.014829 prot_G01779 [chloroplast] + 0.0144323 prot_P56761 [chloroplast] + 0.00342562 prot_P56779 [chloroplast] + 0.00150243 prot_P56781 [chloroplast] + 0.0025454 prot_P56782 [chloroplast] + 0.00239724 prot_P56790 [chloroplast] + 0.00163125 prot_P60129 [chloroplast] + 0.00139477 prot_P61839 [chloroplast] + 0.00161446 prot_P62095 [chloroplast] + 0.00152104 prot_P62100 [chloroplast] + 0.00138054 prot_P62109 [chloroplast] + 0.00172321 prot_P62113 [chloroplast] => O2, oxygen [chloroplast] + 4 H+, proton [thylakoidLumen] + 2 Plastoquinol-9 [chloroplast] | several | 1.10.3.9 | ATTanz_1_CG10110 and ATTanz_1_CG10430 and ATTanz_1_CG11030 and ATTanz_1_CG11040 and ATTanz_1_1G15490 and ATTanz_1_1G42390 and ATTanz_1_1G59910 and ATTanz_1_1G70640 and ATTanz_1_2G14190 and ATTanz_1_2G29960 and ATTanz_1_3G30260 and ATTanz_1_3G46540 and ATTanz_1_4G28350 and AtCg00070 and AtCg00080 and AtCg00220 and AtCg00270 and AtCg00300 and AtCg00550 and AtCg00560 and AtCg00570 and AtCg00580 and AtCg00690 and AtCg00700 | -
photosystem II | 2 H2O, water [chloroplast] + 4 H+, proton [chloroplast] + 4 Photon [chloroplast] + 2 Plastoquinone-9 [chloroplast] + 0.00847227 prot_G00024 [chloroplast] + 0.00585607 prot_G00137 [chloroplast] + 0.00852701 prot_G00232 [chloroplast] + 0.0043989 prot_G00284 [chloroplast] + 0.00411388 prot_G00503 [chloroplast] + 0.00354605 prot_G00579 [chloroplast] + 0.0105973 prot_G00800 [chloroplast] + 0.00334461 prot_G00816 [chloroplast] + 0.00721216 prot_G01079 [chloroplast] + 0.0170967 prot_G01601 [chloroplast] + 0.0266649 prot_G01619 [chloroplast] + 0.0033811 prot_G01636 [chloroplast] + 0.0118793 prot_G01726 [chloroplast] + 0.0144323 prot_P56761 [chloroplast] + 0.00342562 prot_P56779 [chloroplast] + 0.00150243 prot_P56781 [chloroplast] + 0.0025454 prot_P56782 [chloroplast] + 0.00239724 prot_P56790 [chloroplast] + 0.00163125 prot_P60129 [chloroplast] + 0.00139477 prot_P61839 [chloroplast] + 0.00161446 prot_P62095 [chloroplast] + 0.00152104 prot_P62100 [chloroplast] + 0.00138054 prot_P62109 [chloroplast] + 0.00172321 prot_P62113 [chloroplast] => O2, oxygen [chloroplast] + 4 H+, proton [thylakoidLumen] + 2 Plastoquinol-9 [chloroplast] | several | 1.10.3.9 | ATTanz_1_CG10040 and ATTanz_1_CG10500 and ATTanz_1_CG11030 and ATTanz_1_CG11040 and ATTanz_1_1G15490 and ATTanz_1_1G42390 and ATTanz_1_1G59910 and ATTanz_1_1G70640 and ATTanz_1_2G14190 and ATTanz_1_2G29960 and ATTanz_1_3G30260 and ATTanz_1_3G46540 and ATTanz_1_4G28350 and AtCg00070 and AtCg00080 and AtCg00220 and AtCg00270 and AtCg00300 and AtCg00550 and AtCg00560 and AtCg00570 and AtCg00580 and AtCg00690 and AtCg00700 | -
photosystem II | 2 H2O, water [chloroplast] + 4 H+, proton [chloroplast] + 4 Photon [chloroplast] + 2 Plastoquinone-9 [chloroplast] + 0.00847227 prot_G00024 [chloroplast] + 0.00585607 prot_G00137 [chloroplast] + 0.00852701 prot_G00232 [chloroplast] + 0.0043989 prot_G00284 [chloroplast] + 0.00411388 prot_G00503 [chloroplast] + 0.00354605 prot_G00579 [chloroplast] + 0.0105973 prot_G00800 [chloroplast] + 0.00334461 prot_G00816 [chloroplast] + 0.00721216 prot_G01079 [chloroplast] + 0.0033811 prot_G01568 [chloroplast] + 0.0118793 prot_G01589 [chloroplast] + 0.0170967 prot_G01639 [chloroplast] + 0.014829 prot_G01779 [chloroplast] + 0.0144323 prot_P56761 [chloroplast] + 0.00342562 prot_P56779 [chloroplast] + 0.00150243 prot_P56781 [chloroplast] + 0.0025454 prot_P56782 [chloroplast] + 0.00239724 prot_P56790 [chloroplast] + 0.00163125 prot_P60129 [chloroplast] + 0.00139477 prot_P61839 [chloroplast] + 0.00161446 prot_P62095 [chloroplast] + 0.00152104 prot_P62100 [chloroplast] + 0.00138054 prot_P62109 [chloroplast] + 0.00172321 prot_P62113 [chloroplast] => O2, oxygen [chloroplast] + 4 H+, proton [thylakoidLumen] + 2 Plastoquinol-9 [chloroplast] | several | 1.10.3.9 | ATTanz_1_CG10300 and ATTanz_1_CG10430 and ATTanz_1_CG10930 and ATTanz_1_CG10940 and ATTanz_1_1G15490 and ATTanz_1_1G42390 and ATTanz_1_1G59910 and ATTanz_1_1G70640 and ATTanz_1_2G14190 and ATTanz_1_2G29960 and ATTanz_1_3G30260 and ATTanz_1_3G46540 and ATTanz_1_4G28350 and AtCg00070 and AtCg00080 and AtCg00220 and AtCg00270 and AtCg00300 and AtCg00550 and AtCg00560 and AtCg00570 and AtCg00580 and AtCg00690 and AtCg00700 | -
photosystem II | 2 H2O, water [chloroplast] + 4 H+, proton [chloroplast] + 4 Photon [chloroplast] + 2 Plastoquinone-9 [chloroplast] + 0.00847227 prot_G00024 [chloroplast] + 0.00585607 prot_G00137 [chloroplast] + 0.00852701 prot_G00232 [chloroplast] + 0.0043989 prot_G00284 [chloroplast] + 0.00411388 prot_G00503 [chloroplast] + 0.00354605 prot_G00579 [chloroplast] + 0.00334461 prot_G00816 [chloroplast] + 0.00721216 prot_G01079 [chloroplast] + 0.0106338 prot_G01365 [chloroplast] + 0.0266649 prot_G01619 [chloroplast] + 0.0033811 prot_G01684 [chloroplast] + 0.0118793 prot_G01726 [chloroplast] + 0.0167511 prot_G01767 [chloroplast] + 0.0144323 prot_P56761 [chloroplast] + 0.00342562 prot_P56779 [chloroplast] + 0.00150243 prot_P56781 [chloroplast] + 0.0025454 prot_P56782 [chloroplast] + 0.00239724 prot_P56790 [chloroplast] + 0.00163125 prot_P60129 [chloroplast] + 0.00139477 prot_P61839 [chloroplast] + 0.00161446 prot_P62095 [chloroplast] + 0.00152104 prot_P62100 [chloroplast] + 0.00138054 prot_P62109 [chloroplast] + 0.00172321 prot_P62113 [chloroplast] => O2, oxygen [chloroplast] + 4 H+, proton [thylakoidLumen] + 2 Plastoquinol-9 [chloroplast] | several | 1.10.3.9 | ATTanz_1_CG10040 and ATTanz_1_CG10500 and ATTanz_1_CG11350 and ATTanz_1_CG11570 and ATTanz_1_1G15490 and ATTanz_1_1G42390 and ATTanz_1_1G59910 and ATTanz_1_1G70640 and ATTanz_1_2G14190 and ATTanz_1_2G29960 and ATTanz_1_3G30260 and ATTanz_1_4G28350 and ATTanz_1_5G66040 and AtCg00070 and AtCg00080 and AtCg00220 and AtCg00270 and AtCg00300 and AtCg00550 and AtCg00560 and AtCg00570 and AtCg00580 and AtCg00690 and AtCg00700 | -
photosystem II | 2 H2O, water [chloroplast] + 4 H+, proton [chloroplast] + 4 Photon [chloroplast] + 2 Plastoquinone-9 [chloroplast] + 0.00847227 prot_G00024 [chloroplast] + 0.00585607 prot_G00137 [chloroplast] + 0.00852701 prot_G00232 [chloroplast] + 0.0043989 prot_G00284 [chloroplast] + 0.00411388 prot_G00503 [chloroplast] + 0.00354605 prot_G00579 [chloroplast] + 0.0105973 prot_G00800 [chloroplast] + 0.00334461 prot_G00816 [chloroplast] + 0.00721216 prot_G01079 [chloroplast] + 0.0033811 prot_G01568 [chloroplast] + 0.0170967 prot_G01639 [chloroplast] + 0.0266649 prot_G01698 [chloroplast] + 0.0118793 prot_G01706 [chloroplast] + 0.0144323 prot_P56761 [chloroplast] + 0.00342562 prot_P56779 [chloroplast] + 0.00150243 prot_P56781 [chloroplast] + 0.0025454 prot_P56782 [chloroplast] + 0.00239724 prot_P56790 [chloroplast] + 0.00163125 prot_P60129 [chloroplast] + 0.00139477 prot_P61839 [chloroplast] + 0.00161446 prot_P62095 [chloroplast] + 0.00152104 prot_P62100 [chloroplast] + 0.00138054 prot_P62109 [chloroplast] + 0.00172321 prot_P62113 [chloroplast] => O2, oxygen [chloroplast] + 4 H+, proton [thylakoidLumen] + 2 Plastoquinol-9 [chloroplast] | several | 1.10.3.9 | ATTanz_1_CG10190 and ATTanz_1_CG10540 and ATTanz_1_CG10930 and ATTanz_1_CG10940 and ATTanz_1_1G15490 and ATTanz_1_1G42390 and ATTanz_1_1G59910 and ATTanz_1_1G70640 and ATTanz_1_2G14190 and ATTanz_1_2G29960 and ATTanz_1_3G30260 and ATTanz_1_3G46540 and ATTanz_1_4G28350 and AtCg00070 and AtCg00080 and AtCg00220 and AtCg00270 and AtCg00300 and AtCg00550 and AtCg00560 and AtCg00570 and AtCg00580 and AtCg00690 and AtCg00700 | -
photosystem II | 2 H2O, water [chloroplast] + 4 H+, proton [chloroplast] + 4 Photon [chloroplast] + 2 Plastoquinone-9 [chloroplast] + 0.00847227 prot_G00024 [chloroplast] + 0.00585607 prot_G00137 [chloroplast] + 0.00852701 prot_G00232 [chloroplast] + 0.0043989 prot_G00284 [chloroplast] + 0.00411388 prot_G00503 [chloroplast] + 0.00354605 prot_G00579 [chloroplast] + 0.0105973 prot_G00800 [chloroplast] + 0.00334461 prot_G00816 [chloroplast] + 0.00721216 prot_G01079 [chloroplast] + 0.0118793 prot_G01575 [chloroplast] + 0.0162694 prot_G01576 [chloroplast] + 0.0266649 prot_G01619 [chloroplast] + 0.0033811 prot_G01664 [chloroplast] + 0.0144323 prot_P56761 [chloroplast] + 0.00342562 prot_P56779 [chloroplast] + 0.00150243 prot_P56781 [chloroplast] + 0.0025454 prot_P56782 [chloroplast] + 0.00239724 prot_P56790 [chloroplast] + 0.00163125 prot_P60129 [chloroplast] + 0.00139477 prot_P61839 [chloroplast] + 0.00161446 prot_P62095 [chloroplast] + 0.00152104 prot_P62100 [chloroplast] + 0.00138054 prot_P62109 [chloroplast] + 0.00172321 prot_P62113 [chloroplast] => O2, oxygen [chloroplast] + 4 H+, proton [thylakoidLumen] + 2 Plastoquinol-9 [chloroplast] | several | 1.10.3.9 | ATTanz_1_CG10110 and ATTanz_1_CG10500 and ATTanz_1_CG10730 and ATTanz_1_CG11260 and ATTanz_1_1G15490 and ATTanz_1_1G42390 and ATTanz_1_1G59910 and ATTanz_1_1G70640 and ATTanz_1_2G14190 and ATTanz_1_2G29960 and ATTanz_1_3G30260 and ATTanz_1_3G46540 and ATTanz_1_4G28350 and AtCg00070 and AtCg00080 and AtCg00220 and AtCg00270 and AtCg00300 and AtCg00550 and AtCg00560 and AtCg00570 and AtCg00580 and AtCg00690 and AtCg00700 | -

Subsystem: Lightreactions